Miscellaneous in Streptococcus agalactiae PR06
Subsystem of AGORA2 Streptococcus agalactiae PR06, a genome-scale metabolic model of Streptococcus agalactiae PR06, version 2.01. It holds 9 reactions and 12 genes.

1. D-Glyceraldehyde 3-phosphate phosphatase
   L-arginine + Glyceraldehyde 3-phosphate <=> H+ + L-N2-(2-Carboxyethyl)arginine + phosphate  (cytosol)
   Genes: G423_RS0107395 or G423_RS0107280 or WP_001226244.1 or murA

2. Carboxylic Acid Dissociation, EC 4.2.1.1
   CO2 + H2O <=> H+ + Bicarbonate  (cytosol)
   Genes: G423_RS0108275 or (WP_000214742.1 or QOR44_RS02155)

3. S-Adenosyl-L-Methionine:tRNA Guanine N7-Methyltransferase;, EC 2.1.1.33
   tRNA-Containing-N7-Methylguanine + S-Adenosyl-L-homocysteine + H+ <=> tRNA-Guanine + S-Adenosyl-L-methionine  (cytosol)
   Genes: WP_001241132.1

4. alcohol:NAD+ oxidoreductase
   2-Hydroxymethylnaphthalene + NAD+ <=> 2-Naphthaldehyde + H+ + NADH  (cytosol)
   Genes: QOR44_RS07990 or G423_RS0108915 or G423_RS0108920

5. alcohol:NAD+ oxidoreductase
   1-Hydroxymethylnaphthalene + NAD+ <=> 1-Naphthaldehyde + H+ + NADH  (cytosol)
   Genes: G423_RS0108915 or G423_RS0108920 or QOR44_RS07990

6. primary_alcohol:NAD+ oxidoreductase
   Primary alcohol + NAD+ <=> Aldehyde + H+ + NADH  (cytosol)
   Genes: G423_RS0108915 or G423_RS0108920 or QOR44_RS07990

7. Secondary_alcohol:NAD+ oxidoreductase
   Secondary alcohol + NAD+ <=> H+ + Ketone + NADH  (cytosol)
   Genes: QOR44_RS07990 or G423_RS0108915 or G423_RS0108920

8. CTP:D-Tagatose 6-Phosphate 1-Phosphotransferase
   D-tagatofuranose 6-phosphate(2-) + CTP <=> D-tagatofuranose 1,6-bisphosphate(4-) + CDP + H+  (cytosol)
   Genes: G423_RS0104370

9. ITP:D-Tagatose 6-Phosphate 1-Phosphotransferase
   D-tagatofuranose 6-phosphate(2-) + ITP(3-) <=> D-tagatofuranose 1,6-bisphosphate(4-) + H+ + IDP(3-)  (cytosol)
   Genes: G423_RS0104370